Chloroalkane and chloroalkene degradation - Lactobacillus acidophilus NCFM
KEGG pathway lac00625
Organism: Lactobacillus acidophilus NCFM (Prokaryotes > Bacteria > Bacilli > Lactobacillus)
Projected from a reference pathway through KEGG orthologs, so not all of it need apply to this organism.
Class: Metabolism > Xenobiotics biodegradation and metabolism

Reactions
trans-3-Chloro-2-propene-1-ol => trans-3-Chloroallyl aldehyde. trans-3-Chloro-2-propene-1-ol + NAD+ <=> trans-3-Chloroallyl aldehyde + NADH + H+ (R05233, EC 1.1.1.1). Catalysed by acetaldehyde dehydrogenase / alcohol dehydrogenase: adhE (LBA0461).
cis-3-Chloro-2-propene-1-ol => cis-3-Chloroallyl aldehyde. cis-3-Chloro-2-propene-1-ol + NAD+ <=> cis-3-Chloroallyl aldehyde + NADH + H+ (R05234, EC 1.1.1.1). Catalysed by acetaldehyde dehydrogenase / alcohol dehydrogenase: adhE.
